glyphosate degradation III in an organism or community that the file does not name
Subsystem of Oscillatoria-nigro-viridis (paromita98/RECONSTRUCTION-OF-GENOME-SCALE-METABOLIC-MODEL), a genome-scale metabolic model of an organism or community that the file does not name. It holds 6 reactions and 1 gene.

reaction | equation | compartment | EC | gene rule | PMID
rxn00001_c0: diphosphate phosphohydrolase | H2O + PPi => 2 Phosphate + H+ | cytosol | 3.6.1.1 | NC_019729_1_387790_387296 | -
rxn00106_c0: Triphosphate phosphohydrolase | H2O + Triphosphate => PPi + Phosphate + H+ | cytosol | 3.6.1.1 | NC_019729_1_387790_387296 | -
rxn00139_c0: AMP:diphosphate phospho-D-ribosyltransferase | PRPP + Adenine => PPi + H+ + AMP | cytosol | 2.4.2.7 | - | -
rxn00915_c0: GMP:diphosphate 5-phospho-alpha-D-ribosyltransferase | PRPP + Guanine => PPi + H+ + GMP | cytosol | 2.4.2.7 | - | -
rxn03039_c0: 1-(5'-Phosphoribosyl)-5-amino-4-imidazolecarboxamide:pyrophosphate phosphoribosyltransferase | PRPP + 5-Amino-4-imidazolecarboxyamide => PPi + H+ + AICAR | cytosol | 2.4.2.7 | - | -
rxn12778_c0: adenine phosphoribosyltransferase | PPi + H+ + AICAR <=> PRPP + C04051 | cytosol | 2.4.2.7 | - | -